2702.191 (emmamglass/bacterialvaginosis_interactions): Pentose and glucuronate interconversions
Organism: Gardnerella vaginalis
7 reactions and 7 genes.
The model file names no subsystems; reactions are grouped by the subsystem or pathway that their identifiers have in BiGG, VMH, KEGG or MetaCyc, so a group may be only a fragment of its pathway.
Gene identifiers with a prefix, such as gvg:HMPREF0421_20374, appear to be sequence matches in KEGG and can belong to other species.

1. L-Arabinose aldose-ketose-isomerase (rxn15245_c), EC 5.3.1.4
   alpha-L-Arabinose ⇌ L-Ribulose  (cytosol)
   Genes: gvg:HMPREF0421_20374

2. ATP:L-ribulose 5-phosphotransferase (rxn01763_c), EC 2.7.1.16
   ATP + L-Ribulose ⇌ L-ribulose-5-phosphate + ADP + H+  (cytosol)
   Genes: lpl:lp_3556

3. L-ribulose-5-phosphate 4-epimerase (rxn04082_c), EC 5.1.3.4
   L-ribulose-5-phosphate ⇌ D-Xylulose5-phosphate  (cytosol)
   Genes: gvg:HMPREF0421_20373

4. Xylulokinase (rxn32122_c), EC 2.7.1.17
   D-Lyxulose + ATP ⇌ D-Xylulose5-phosphate + ADP + H+  (cytosol)
   Genes: gvg:HMPREF0421_21244

5. 2-Dehydro-3-Deoxy-D-Pentonate Glycolaldehyde-Lyase (Pyruvate-Forming) (rxn01306_c), EC 4.1.2.28
   2-Dehydro-3-deoxy-D-xylonate ⇌ Pyruvate + Glycolaldehyde  (cytosol)
   Genes: gvg:HMPREF0421_20691 or est:DN752_12410

6. ATP:D-ribulose 5-phosphotransferase (rxn15219_c), EC 2.7.1.16
   alpha-D-Ribulose + ATP ⇌ ADP + H+ + D-Ribulose5-phosphate  (cytosol)
   Genes: lpl:lp_3556

7. GALU (rxn38117_c), EC 2.7.7.9
   UTP + Glucose-1-phosphate ⇌ PPi + UDP-glucose  (cytosol)
   Genes: gvh:HMPREF9231_0746

Genes: gvg:HMPREF0421_20374, gvg:HMPREF0421_20691, est:DN752_12410, gvg:HMPREF0421_21244, gvg:HMPREF0421_20373, lpl:lp_3556, gvh:HMPREF9231_0746